AGORA2 Acinetobacter lwoffii TG19636: Fatty acid synthesis
Organism: Acinetobacter lwoffii TG19636
136 reactions and 35 genes.

reaction | equation | compartment | EC | gene rule | PMID
10-methyl-trans-undec-2-enoyl-ACPNAD+ oxidoreductase (A-specific) | 10-methyl-trans-undec-2-enoyl-ACP + H+ + NADH => 10-methyl-undecanoyl-ACP + NAD+ | cytosol | 1.3.1.9 | B799_RS0110410 | -
10-methyl-undecanoyl-ACPmalonyl-[acyl-carrier-protein] C-acyltransferase (decarboxylating) | 10-methyl-undecanoyl-ACP + H+ + Malonyl-[acyl-carrier protein] => 12-methyl-3-oxo-tridecanoyl-ACP + acyl carrier protein + CO2 | cytosol | 2.3.1.41 | unknown gene and B799_RS0108275 | -
12-methyl-3-oxo-tridecanoyl-ACPNADP+ oxidoreductase | 12-methyl-3-oxo-tridecanoyl-ACP + H+ + NADPH <=> 12-methyl-3-hydroxy-tridecanoyl-ACP + NADP+ | cytosol | 1.1.1.100 | B799_RS0100360 or B799_RS0117035 or B799_RS0105510 or B799_RS0111710 or B799_RS0113730 or B799_RS0102900 or B799_RS0111045 | -
Fatty-acyl-ACP synthase (n-C14:0ACP), reversed | acyl carrier protein + CO2 + H2O + Myristoyl-ACP (n-C14:0ACP) + 2 NADP+ => Dodecanoyl-ACP (n-C12:0ACP) + 3 H+ + Malonyl-[acyl-carrier protein] + 2 NADPH | cytosol | - | - | -
3-oxoacyl-[acyl-carrier-protein] synthase (n-C14:0) | Dodecanoyl-ACP (n-C12:0ACP) + H+ + Malonyl-[acyl-carrier protein] => 3-Oxotetradecanoyl-[acyl-carrier protein] + acyl carrier protein + CO2 | cytosol | 2.3.1.41 | (B799_RS0108275 and unknown gene) or B799_RS0113685 | -
3-oxoacyl-[acyl-carrier-protein] reductase (n-C14:0) | 3-Oxotetradecanoyl-[acyl-carrier protein] + H+ + NADPH <=> (R)-3-Hydroxytetradecanoyl-[acyl-carrier protein] + NADP+ | cytosol | 1.1.1.100 | B799_RS0100360 or B799_RS0111710 or B799_RS0105510 or B799_RS0117035 or B799_RS0111045 or B799_RS0102900 or B799_RS0113730 | -
3-hydroxyacyl-[acyl-carrier-protein] dehydratase (n-C14:0) | (R)-3-Hydroxytetradecanoyl-[acyl-carrier protein] => H2O + trans-Tetradec-2-enoyl-[acyl-carrier protein] | cytosol | 4.2.1.59 | - | -
enoyl-[acyl-carrier-protein] reductase (NADH) (n-C14:0) | H+ + NADH + trans-Tetradec-2-enoyl-[acyl-carrier protein] => Myristoyl-ACP (n-C14:0ACP) + NAD+ | cytosol | 1.3.1.9 | B799_RS0110410 | -
3-oxoacyl-[acyl-carrier-protein] synthase (n-C16:0) | H+ + Malonyl-[acyl-carrier protein] + Myristoyl-ACP (n-C14:0ACP) => 3-Oxohexadecanoyl-[acyl-carrier protein] + acyl carrier protein + CO2 | cytosol | 2.3.1.41 | (unknown gene and B799_RS0108275) or B799_RS0113685 | -
3-oxoacyl-[acyl-carrier-protein] reductase (n-C16:0) | 3-Oxohexadecanoyl-[acyl-carrier protein] + H+ + NADPH <=> R-3-hydroxypalmitoyl-[acyl-carrier protein] + NADP+ | cytosol | 1.1.1.100 | B799_RS0100360 or B799_RS0111710 or B799_RS0105510 or B799_RS0117035 or B799_RS0111045 or B799_RS0102900 or B799_RS0113730 | -
3-oxoacyl-[acyl-carrier-protein] synthase (n-C10:0) | H+ + Malonyl-[acyl-carrier protein] + Octanoyl-ACP (n-C8:0ACP) => 3-Oxodecanoyl-[acyl-carrier protein] + acyl carrier protein + CO2 | cytosol | 2.3.1.41 | (B799_RS0108275 and unknown gene) or B799_RS0113685 | -
3-oxoacyl-[acyl-carrier-protein] reductase (n-C10:0) | 3-Oxodecanoyl-[acyl-carrier protein] + H+ + NADPH <=> (R)-3-Hydroxydecanoyl-[acyl-carrier protein] + NADP+ | cytosol | 1.1.1.100 | B799_RS0100360 or B799_RS0111045 or B799_RS0102900 or B799_RS0113730 or B799_RS0111710 or B799_RS0105510 or B799_RS0117035 | -
3-hydroxyacyl-[acyl-carrier-protein] dehydratase (n-C10:0) | (R)-3-Hydroxydecanoyl-[acyl-carrier protein] => H2O + trans-Dec-2-enoyl-[acyl-carrier protein] | cytosol | 4.2.1.59 | - | -
enoyl-[acyl-carrier-protein] reductase (NADH) (n-C10:0) | H+ + NADH + trans-Dec-2-enoyl-[acyl-carrier protein] => Decanoyl-ACP (n-C10:0ACP) + NAD+ | cytosol | 1.3.1.9 | B799_RS0110410 | -
3-oxoacyl-[acyl-carrier-protein] synthase (n-C12:0) | Decanoyl-ACP (n-C10:0ACP) + H+ + Malonyl-[acyl-carrier protein] => 3-Oxododecanoyl-[acyl-carrier protein] + acyl carrier protein + CO2 | cytosol | 2.3.1.41 | (unknown gene and B799_RS0108275) or B799_RS0113685 | -
3-oxoacyl-[acyl-carrier-protein] reductase (n-C12:0) | 3-Oxododecanoyl-[acyl-carrier protein] + H+ + NADPH <=> (R)-3-Hydroxydodecanoyl-[acyl-carrier protein] + NADP+ | cytosol | 1.1.1.100 | B799_RS0100360 or B799_RS0113730 or B799_RS0111045 or B799_RS0102900 or B799_RS0117035 or B799_RS0105510 or B799_RS0111710 | -
3-hydroxyacyl-[acyl-carrier-protein] dehydratase (n-C12:0) | (R)-3-Hydroxydodecanoyl-[acyl-carrier protein] => H2O + trans-Dodec-2-enoyl-[acyl-carrier protein] | cytosol | 4.2.1.59 | - | -
enoyl-[acyl-carrier-protein] reductase (NADH) (n-C12:0) | H+ + NADH + trans-Dodec-2-enoyl-[acyl-carrier protein] => Dodecanoyl-ACP (n-C12:0ACP) + NAD+ | cytosol | 1.3.1.9 | B799_RS0110410 | -
10-methyl-dodecanoyl-ACPmalonyl-[acyl-carrier-protein] C-acyltransferase (decarboxylating) | 10-methyl-dodecanoyl-ACP + H+ + Malonyl-[acyl-carrier protein] => 12-methyl-3-oxo-tetra-decanoyl-ACP + acyl carrier protein + CO2 | cytosol | 2.3.1.41 | B799_RS0108275 and unknown gene | -
12-methyl-3-oxo-tetra-decanoyl-ACPNADP+ oxidoreductase | 12-methyl-3-oxo-tetra-decanoyl-ACP + H+ + NADPH <=> 12-methyl-3-hydroxy-tetra-decanoyl-ACP + NADP+ | cytosol | 1.1.1.100 | B799_RS0117035 or B799_RS0111710 or B799_RS0105510 or B799_RS0113730 or B799_RS0102900 or B799_RS0111045 or B799_RS0100360 | -
12-methyl-3-hydroxy-tetra-decanoyl-ACP hydro-lyase | 12-methyl-3-hydroxy-tetra-decanoyl-ACP => 12-methyl-trans-tetra-dec-2-enoyl-ACP + H2O | cytosol | 4.2.1.59 | - | -
12-methyl-trans-tetra-dec-2-enoyl-ACPNAD+ oxidoreductase (A-specific) | 12-methyl-trans-tetra-dec-2-enoyl-ACP + H+ + NADH => 12-methyl-tetra-decanoyl-ACP + NAD+ | cytosol | 1.3.1.9 | B799_RS0110410 | -
12-methyl-tetra-decanoyl-ACPmalonyl-[acyl-carrier-protein] C-acyltransferase (decarboxylating) | 12-methyl-tetra-decanoyl-ACP + H+ + Malonyl-[acyl-carrier protein] => 14-methyl-3-oxo-hexa-decanoyl-ACP + acyl carrier protein + CO2 | cytosol | 2.3.1.41 | B799_RS0108275 and unknown gene | -
14-methyl-3-oxo-hexa-decanoyl-ACPNADP+ oxidoreductase | 14-methyl-3-oxo-hexa-decanoyl-ACP + H+ + NADPH <=> 14-methyl-3-hydroxy-hexa-decanoyl-ACP + NADP+ | cytosol | 1.1.1.100 | B799_RS0113730 or B799_RS0111045 or B799_RS0102900 or B799_RS0117035 or B799_RS0105510 or B799_RS0111710 or B799_RS0100360 | -
14-methyl-3-hydroxy-hexa-decanoyl-ACP hydro-lyase | 14-methyl-3-hydroxy-hexa-decanoyl-ACP => 14-methyl-trans-hexa-dec-2-enoyl-ACP + H2O | cytosol | 4.2.1.59 | - | -
14-methyl-trans-hexa-dec-2-enoyl-ACPNAD+ oxidoreductase (A-specific) | 14-methyl-trans-hexa-dec-2-enoyl-ACP + H+ + NADH => 14-methyl-hexa-decanoyl-ACP + NAD+ | cytosol | 1.3.1.9 | B799_RS0110410 | -
11-methyl-dodecanoyl-ACPmalonyl-[acyl-carrier-protein] C-acyltransferase (decarboxylating) | 11-methyl-dodecanoyl-ACP + H+ + Malonyl-[acyl-carrier protein] => 13-methyl-3-oxo-tetra-decanoyl-ACP + acyl carrier protein + CO2 | cytosol | 2.3.1.41 | unknown gene and B799_RS0108275 | -
13-methyl-3-oxo-tetra-decanoyl-ACPNADP+ oxidoreductase | 13-methyl-3-oxo-tetra-decanoyl-ACP + H+ + NADPH <=> 13-methyl-3-hydroxy-tetra-decanoyl-ACP + NADP+ | cytosol | 1.1.1.100 | B799_RS0105510 or B799_RS0111710 or B799_RS0117035 or B799_RS0111045 or B799_RS0102900 or B799_RS0113730 or B799_RS0100360 | -
13-methyl-3-hydroxy-tetra-decanoyl-ACP hydro-lyase | 13-methyl-3-hydroxy-tetra-decanoyl-ACP => 13-methyl-trans-tetra-dec-2-enoyl-ACP + H2O | cytosol | 4.2.1.59 | - | -
13-methyl-trans-tetra-dec-2-enoyl-ACPNAD+ oxidoreductase (A-specific) | 13-methyl-trans-tetra-dec-2-enoyl-ACP + H+ + NADH => 13-methyl-tetra-decanoyl-ACP + NAD+ | cytosol | 1.3.1.9 | B799_RS0110410 | -
13-methyl-tetra-decanoyl-ACPmalonyl-[acyl-carrier-protein] C-acyltransferase (decarboxylating) | 13-methyl-tetra-decanoyl-ACP + H+ + Malonyl-[acyl-carrier protein] => 15-methyl-3-oxo-hexa-decanoyl-ACP + acyl carrier protein + CO2 | cytosol | 2.3.1.41 | B799_RS0108275 and unknown gene | -
15-methyl-3-oxo-hexa-decanoyl-ACPNADP+ oxidoreductase | 15-methyl-3-oxo-hexa-decanoyl-ACP + H+ + NADPH <=> 15-methyl-3-hydroxy-hexa-decanoyl-ACP + NADP+ | cytosol | 1.1.1.100 | B799_RS0113730 or B799_RS0111045 or B799_RS0102900 or B799_RS0117035 or B799_RS0111710 or B799_RS0105510 or B799_RS0100360 | -
15-methyl-3-hydroxy-hexa-decanoyl-ACP hydro-lyase | 15-methyl-3-hydroxy-hexa-decanoyl-ACP => 15-methyl-trans-hexa-dec-2-enoyl-ACP + H2O | cytosol | 4.2.1.59 | - | -
15-methyl-trans-hexa-dec-2-enoyl-ACPNAD+ oxidoreductase (A-specific) | 15-methyl-trans-hexa-dec-2-enoyl-ACP + H+ + NADH => 15-methyl-hexa-decanoyl-ACP + NAD+ | cytosol | 1.3.1.9 | B799_RS0110410 | -
12-methyl-tridecanoyl-ACPmalonyl-[acyl-carrier-protein] C-acyltransferase (decarboxylating) | 12-methyl-tridecanoyl-ACP + H+ + Malonyl-[acyl-carrier protein] => 14-methyl-3-oxo-pentadecanoyl-ACP + acyl carrier protein + CO2 | cytosol | 2.3.1.41 | unknown gene and B799_RS0108275 | -
14-methyl-3-oxo-pentadecanoyl-ACPNADP+ oxidoreductase | 14-methyl-3-oxo-pentadecanoyl-ACP + H+ + NADPH <=> 14-methyl-3-hydroxy-pentadecanoyl-ACP + NADP+ | cytosol | 1.1.1.100 | B799_RS0100360 or B799_RS0102900 or B799_RS0111045 or B799_RS0113730 or B799_RS0105510 or B799_RS0111710 or B799_RS0117035 | -
3-oxoacyl-[acyl-carrier-protein] synthase (n-C18:0) | H+ + Malonyl-[acyl-carrier protein] + Palmitoyl-ACP (n-C16:0ACP) => 3-Oxooctadecanoyl-[acyl-carrier protein] + acyl carrier protein + CO2 | cytosol | 2.3.1.41 | B799_RS0108275 and unknown gene | -
3-oxoacyl-[acyl-carrier-protein] reductase (n-C18:0) | 3-Oxooctadecanoyl-[acyl-carrier protein] + H+ + NADPH <=> (R)-3-Hydroxyoctadecanoyl-[acyl-carrier protein] + NADP+ | cytosol | 1.1.1.100 | B799_RS0102900 or B799_RS0111045 or B799_RS0113730 or B799_RS0105510 or B799_RS0111710 or B799_RS0117035 or B799_RS0100360 | -
3-hydroxyacyl-[acyl-carrier-protein] dehydratase (n-C18:0) | (R)-3-Hydroxyoctadecanoyl-[acyl-carrier protein] => H2O + trans-octadec-2-enoyl-[acyl-carrier protein] | cytosol | 4.2.1.59 | - | -
enoyl-[acyl-carrier-protein] reductase (NADH) (n-C18:0) | H+ + NADH + trans-octadec-2-enoyl-[acyl-carrier protein] => NAD+ + Octadecanoyl-ACP (n-C18:0ACP) | cytosol | 1.3.1.9 | B799_RS0110410 | -
2-methylpropionyl-ACPmalonyl-[acyl-carrier-protein] C-acyltransferase (decarboxylating) | 2-methylpropionyl-ACP,isobutyryl-ACP + H+ + Malonyl-[acyl-carrier protein] => 4-methyl-3-oxo-pentanoyl-ACP + acyl carrier protein + CO2 | cytosol | 2.3.1.41 | unknown gene and B799_RS0108275 | -
4-methyl-3-oxo-pentanoyl-ACPNADP+ oxidoreductase | 4-methyl-3-oxo-pentanoyl-ACP + H+ + NADPH <=> 4-methyl-3-hydroxy-pentanoyl-ACP + NADP+ | cytosol | 1.1.1.100 | B799_RS0100360 or B799_RS0117035 or B799_RS0105510 or B799_RS0111710 or B799_RS0113730 or B799_RS0111045 or B799_RS0102900 | -
3-methylbutanoyl-ACPmalonyl-[acyl-carrier-protein] C-acyltransferase (decarboxylating) | 3-methylbutanoyl-ACP,isovaleryl-ACP + H+ + Malonyl-[acyl-carrier protein] => 5-methyl-3-oxo-hexanoyl-ACP + acyl carrier protein + CO2 | cytosol | 2.3.1.41 | unknown gene and B799_RS0108275 | -
5-methyl-3-oxo-hexanoyl-ACPNADP+ oxidoreductase | 5-methyl-3-oxo-hexanoyl-ACP + H+ + NADPH <=> 5-methyl-3-hydroxy-hexanoyl-ACP + NADP+ | cytosol | 1.1.1.100 | B799_RS0113730 or B799_RS0111045 or B799_RS0102900 or B799_RS0117035 or B799_RS0105510 or B799_RS0111710 or B799_RS0100360 | -
5-methyl-3-hydroxy-hexanoyl-ACP hydro-lyase | 5-methyl-3-hydroxy-hexanoyl-ACP => 5-methyl-trans-hex-2-enoyl-ACP + H2O | cytosol | 4.2.1.59 | - | -
5-methyl-trans-hex-2-enoyl-ACPNAD+ oxidoreductase (A-specific) | 5-methyl-trans-hex-2-enoyl-ACP + H+ + NADH => 5-methyl-hexanoyl-ACP + NAD+ | cytosol | 1.3.1.9 | B799_RS0110410 | -
5-methyl-hexanoyl-ACPmalonyl-[acyl-carrier-protein] C-acyltransferase (decarboxylating) | 5-methyl-hexanoyl-ACP + H+ + Malonyl-[acyl-carrier protein] => 7-methyl-3-oxo-octanoyl-ACP + acyl carrier protein + CO2 | cytosol | 2.3.1.41 | unknown gene and B799_RS0108275 | -
7-methyl-3-oxo-octanoyl-ACPNADP+ oxidoreductase | 7-methyl-3-oxo-octanoyl-ACP + H+ + NADPH <=> 7-methyl-3-hydroxy-octanoyl-ACP + NADP+ | cytosol | 1.1.1.100 | B799_RS0100360 or B799_RS0113730 or B799_RS0111045 or B799_RS0102900 or B799_RS0117035 or B799_RS0105510 or B799_RS0111710 | -
7-methyl-3-hydroxy-octanoyl-ACP hydro-lyase | 7-methyl-3-hydroxy-octanoyl-ACP => 7-methyl-trans-oct-2-enoyl-ACP + H2O | cytosol | 4.2.1.59 | - | -
7-methyl-trans-oct-2-enoyl-ACPNAD+ oxidoreductase (A-specific) | 7-methyl-trans-oct-2-enoyl-ACP + H+ + NADH => 7-methyl-octanoyl-ACP + NAD+ | cytosol | 1.3.1.9 | B799_RS0110410 | -
7-methyl-octanoyl-ACPmalonyl-[acyl-carrier-protein] C-acyltransferase (decarboxylating) | 7-methyl-octanoyl-ACP + H+ + Malonyl-[acyl-carrier protein] => 9-methyl-3-oxo-decanoyl-ACP + acyl carrier protein + CO2 | cytosol | 2.3.1.41 | unknown gene and B799_RS0108275 | -
9-methyl-3-oxo-decanoyl-ACPNADP+ oxidoreductase | 9-methyl-3-oxo-decanoyl-ACP + H+ + NADPH <=> 9-methyl-3-hydroxy-decanoyl-ACP + NADP+ | cytosol | 1.1.1.100 | B799_RS0111045 or B799_RS0102900 or B799_RS0113730 or B799_RS0105510 or B799_RS0111710 or B799_RS0117035 or B799_RS0100360 | -
9-methyl-3-hydroxy-decanoyl-ACP hydro-lyase | 9-methyl-3-hydroxy-decanoyl-ACP => 9-methyl-trans-dec-2-enoyl-ACP + H2O | cytosol | 4.2.1.59 | - | -
9-methyl-trans-dec-2-enoyl-ACPNAD+ oxidoreductase (A-specific) | 9-methyl-trans-dec-2-enoyl-ACP + H+ + NADH => 9-methyl-decanoyl-ACP + NAD+ | cytosol | 1.3.1.9 | B799_RS0110410 | -
9-methyl-decanoyl-ACPmalonyl-[acyl-carrier-protein] C-acyltransferase (decarboxylating) | 9-methyl-decanoyl-ACP + H+ + Malonyl-[acyl-carrier protein] => 11-methyl-3-oxo-dodecanoyl-ACP + acyl carrier protein + CO2 | cytosol | 2.3.1.41 | B799_RS0108275 and unknown gene | -
11-methyl-3-oxo-dodecanoyl-ACPNADP+ oxidoreductase | 11-methyl-3-oxo-dodecanoyl-ACP + H+ + NADPH <=> 11-methyl-3-hydroxy-dodecanoyl-ACP + NADP+ | cytosol | 1.1.1.100 | B799_RS0100360 or B799_RS0111710 or B799_RS0105510 or B799_RS0117035 or B799_RS0102900 or B799_RS0111045 or B799_RS0113730 | -
11-methyl-3-hydroxy-dodecanoyl-ACP hydro-lyase | 11-methyl-3-hydroxy-dodecanoyl-ACP => 11-methyl-trans-dodec-2-enoyl-ACP + H2O | cytosol | 4.2.1.59 | - | -
11-methyl-trans-dodec-2-enoyl-ACPNAD+ oxidoreductase (A-specific) | 11-methyl-trans-dodec-2-enoyl-ACP + H+ + NADH => 11-methyl-dodecanoyl-ACP + NAD+ | cytosol | 1.3.1.9 | B799_RS0110410 | -
4-methyl-3-oxo-hexanoyl-ACPmalonyl-[acyl-carrier-protein] C-acyltransferase (decarboxylating) | 2-methylbutanoyl-ACP,2-methylbutyryl-ACP + H+ + Malonyl-[acyl-carrier protein] => 4-methyl-3-oxo-hexanoyl-ACP + acyl carrier protein + CO2 | cytosol | 2.3.1.41 | B799_RS0108275 and unknown gene | -
4-methyl-3-oxo-hexanoyl-ACPNADP+ oxidoreductase | 4-methyl-3-oxo-hexanoyl-ACP + H+ + NADPH <=> 4-methyl-3-hydroxy-hexanoyl-ACP + NADP+ | cytosol | 1.1.1.100 | B799_RS0117035 or B799_RS0111710 or B799_RS0105510 or B799_RS0113730 or B799_RS0102900 or B799_RS0111045 or B799_RS0100360 | -
4-methyl-3-hydroxy-hexanoyl-ACP hydro-lyase | 4-methyl-3-hydroxy-hexanoyl-ACP => 4-methyl-trans-hex-2-enoyl-ACP + H2O | cytosol | 4.2.1.59 | - | -
4-methyl-trans-hex-2-enoyl-ACPNAD+ oxidoreductase (A-specific) | 4-methyl-trans-hex-2-enoyl-ACP + H+ + NADH => 4-methyl-hexanoyl-ACP + NAD+ | cytosol | 1.3.1.9 | B799_RS0110410 | -
4-methyl-hexanoyl-ACPmalonyl-[acyl-carrier-protein] C-acyltransferase (decarboxylating) | 4-methyl-hexanoyl-ACP + H+ + Malonyl-[acyl-carrier protein] => 6-methyl-3-oxo-octanoyl-ACP + acyl carrier protein + CO2 | cytosol | 2.3.1.41 | unknown gene and B799_RS0108275 | -
6-methyl-3-oxo-octanoyl-ACPNADP+ oxidoreductase | 6-methyl-3-oxo-octanoyl-ACP + H+ + NADPH <=> 6-methyl-3-hydroxy-octanoyl-ACP + NADP+ | cytosol | 1.1.1.100 | B799_RS0102900 or B799_RS0111045 or B799_RS0113730 or B799_RS0111710 or B799_RS0105510 or B799_RS0117035 or B799_RS0100360 | -
6-methyl-3-hydroxy-octanoyl-ACP hydro-lyase | 6-methyl-3-hydroxy-octanoyl-ACP => 6-methyl-trans-oct-2-enoyl-ACP + H2O | cytosol | 4.2.1.59 | - | -
6-methyl-trans-oct-2-enoyl-ACPNAD+ oxidoreductase (A-specific) | 6-methyl-trans-oct-2-enoyl-ACP + H+ + NADH => 6-methyl-octanoyl-ACP + NAD+ | cytosol | 1.3.1.9 | B799_RS0110410 | -
6-methyl-octanoyl-ACPmalonyl-[acyl-carrier-protein] C-acyltransferase (decarboxylating) | 6-methyl-octanoyl-ACP + H+ + Malonyl-[acyl-carrier protein] => 8-methyl-3-oxo-decanoyl-ACP + acyl carrier protein + CO2 | cytosol | 2.3.1.41 | B799_RS0108275 and unknown gene | -
8-methyl-3-oxo-decanoyl-ACPNADP+ oxidoreductase | 8-methyl-3-oxo-decanoyl-ACP + H+ + NADPH <=> 8-methyl-3-hydroxy-decanoyl-ACP + NADP+ | cytosol | 1.1.1.100 | B799_RS0100360 or B799_RS0111045 or B799_RS0102900 or B799_RS0113730 or B799_RS0111710 or B799_RS0105510 or B799_RS0117035 | -
8-methyl-3-hydroxy-decanoyl-ACP hydro-lyase | 8-methyl-3-hydroxy-decanoyl-ACP => 8-methyl-trans-dec-2-enoyl-ACP + H2O | cytosol | 4.2.1.59 | - | -
8-methyl-trans-dec-2-enoyl-ACPNAD+ oxidoreductase (A-specific) | 8-methyl-trans-dec-2-enoyl-ACP + H+ + NADH => 8-methyl-decanoyl-ACP + NAD+ | cytosol | 1.3.1.9 | B799_RS0110410 | -
8-methyl-decanoyl-ACPmalonyl-[acyl-carrier-protein] C-acyltransferase (decarboxylating) | 8-methyl-decanoyl-ACP + H+ + Malonyl-[acyl-carrier protein] => 10-methyl-3-oxo-dodecanoyl-ACP + acyl carrier protein + CO2 | cytosol | 2.3.1.41 | unknown gene and B799_RS0108275 | -
10-methyl-3-oxo-dodecanoyl-ACPNADP+ oxidoreductase | 10-methyl-3-oxo-dodecanoyl-ACP + H+ + NADPH <=> 10-methyl-3-hydroxy-dodecanoyl-ACP + NADP+ | cytosol | 1.1.1.100 | B799_RS0100360 or B799_RS0117035 or B799_RS0111710 or B799_RS0105510 or B799_RS0113730 or B799_RS0102900 or B799_RS0111045 | -
10-methyl-3-hydroxy-dodecanoyl-ACP hydro-lyase | 10-methyl-3-hydroxy-dodecanoyl-ACP => 10-methyl-trans-dodec-2-enoyl-ACP + H2O | cytosol | 4.2.1.59 | - | -
10-methyl-trans-dodec-2-enoyl-ACPNAD+ oxidoreductase (A-specific) | 10-methyl-trans-dodec-2-enoyl-ACP + H+ + NADH => 10-methyl-dodecanoyl-ACP + NAD+ | cytosol | 1.3.1.9 | B799_RS0110410 | -
4-methyl-pentanoyl-ACPmalonyl-[acyl-carrier-protein] C-acyltransferase (decarboxylating) | 4-methyl-pentanoyl-ACP + H+ + Malonyl-[acyl-carrier protein] => 6-methyl-3-oxo-heptanoyl-ACP + acyl carrier protein + CO2 | cytosol | 2.3.1.41 | B799_RS0108275 and unknown gene | -
6-methyl-3-oxo-heptanoyl-ACPNADP+ oxidoreductase | 6-methyl-3-oxo-heptanoyl-ACP + H+ + NADPH <=> 6-methyl-3-hydroxy-heptanoyl-ACP + NADP+ | cytosol | 1.1.1.100 | B799_RS0113730 or B799_RS0111045 or B799_RS0102900 or B799_RS0117035 or B799_RS0105510 or B799_RS0111710 or B799_RS0100360 | -
3-oxoacyl-[acyl-carrier-protein] synthase (n-C6:0) | Butyryl-ACP (n-C4:0ACP) + H+ + Malonyl-[acyl-carrier protein] => 3-Oxohexanoyl-[acyl-carrier protein] + acyl carrier protein + CO2 | cytosol | 2.3.1.41 | (unknown gene and B799_RS0108275) or B799_RS0113685 | -
3-oxoacyl-[acyl-carrier-protein] reductase (n-C6:0) | 3-Oxohexanoyl-[acyl-carrier protein] + H+ + NADPH <=> (R)-3-Hydroxyhexanoyl-[acyl-carrier protein] + NADP+ | cytosol | 1.1.1.100 | B799_RS0100360 or B799_RS0111045 or B799_RS0102900 or B799_RS0113730 or B799_RS0105510 or B799_RS0111710 or B799_RS0117035 | -
3-hydroxyacyl-[acyl-carrier-protein] dehydratase (n-C6:0) | (R)-3-Hydroxyhexanoyl-[acyl-carrier protein] => H2O + trans-Hex-2-enoyl-[acyl-carrier protein] | cytosol | 4.2.1.59 | - | -
enoyl-[acyl-carrier-protein] reductase (NADH) (n-C6:0) | H+ + NADH + trans-Hex-2-enoyl-[acyl-carrier protein] => Hexanoyl-ACP (n-C6:0ACP) + NAD+ | cytosol | 1.3.1.9 | B799_RS0110410 | -
3-oxoacyl-[acyl-carrier-protein] synthase (n-C8:0) | H+ + Hexanoyl-ACP (n-C6:0ACP) + Malonyl-[acyl-carrier protein] => 3-Oxooctanoyl-[acyl-carrier protein] + acyl carrier protein + CO2 | cytosol | 2.3.1.41 | (B799_RS0108275 and unknown gene) or B799_RS0113685 | -
3-oxoacyl-[acyl-carrier-protein] reductase (n-C8:0) | 3-Oxooctanoyl-[acyl-carrier protein] + H+ + NADPH <=> (R)-3-Hydroxyoctanoyl-[acyl-carrier protein] + NADP+ | cytosol | 1.1.1.100 | B799_RS0100360 or B799_RS0111710 or B799_RS0105510 or B799_RS0117035 or B799_RS0102900 or B799_RS0111045 or B799_RS0113730 | -
3-hydroxyacyl-[acyl-carrier-protein] dehydratase (n-C8:0) | (R)-3-Hydroxyoctanoyl-[acyl-carrier protein] => H2O + trans-Oct-2-enoyl-[acyl-carrier protein] | cytosol | 4.2.1.59 | - | -
enoyl-[acyl-carrier-protein] reductase (NADH) (n-C8:0) | H+ + NADH + trans-Oct-2-enoyl-[acyl-carrier protein] => NAD+ + Octanoyl-ACP (n-C8:0ACP) | cytosol | 1.3.1.9 | B799_RS0110410 | -
6-methyl-heptanoyl-ACPmalonyl-[acyl-carrier-protein] C-acyltransferase (decarboxylating) | 6-methyl-heptanoyl-ACP + H+ + Malonyl-[acyl-carrier protein] => 8-methyl-3-oxo-nonanoyl-ACP + acyl carrier protein + CO2 | cytosol | 2.3.1.41 | unknown gene and B799_RS0108275 | -
8-methyl-3-oxo-nonanoyl-ACPNADP+ oxidoreductase | 8-methyl-3-oxo-nonanoyl-ACP + H+ + NADPH <=> 8-methyl-3-hydroxy-nonanoyl-ACP + NADP+ | cytosol | 1.1.1.100 | B799_RS0102900 or B799_RS0111045 or B799_RS0113730 or B799_RS0111710 or B799_RS0105510 or B799_RS0117035 or B799_RS0100360 | -
8-methyl-nonanoyl-ACPmalonyl-[acyl-carrier-protein] C-acyltransferase (decarboxylating) | 8-methyl-nonanoyl-ACP + H+ + Malonyl-[acyl-carrier protein] => 10-methyl-3-oxo-undecanoyl-ACP + acyl carrier protein + CO2 | cytosol | 2.3.1.41 | unknown gene and B799_RS0108275 | -
10-methyl-3-oxo-undecanoyl-ACPNADP+ oxidoreductase | 10-methyl-3-oxo-undecanoyl-ACP + H+ + NADPH <=> 10-methyl-3-hydroxy-undecanoyl-ACP + NADP+ | cytosol | 1.1.1.100 | B799_RS0100360 or B799_RS0113730 or B799_RS0111045 or B799_RS0102900 or B799_RS0117035 or B799_RS0111710 or B799_RS0105510 | -
beta-ketoacyl-ACP synthase | Acetyl-ACP + H+ + Malonyl-[acyl-carrier protein] => acyl carrier protein + Acetoacetyl-ACP + CO2 | cytosol | 2.3.1.41 | (B799_RS0108275 and unknown gene) or B799_RS0113685 | -
3-oxoacyl-[acyl-carrier-protein] reductase (n-C4:0) | Acetoacetyl-ACP + H+ + NADPH <=> (3R)-3-Hydroxyacyl-[acyl-carrier protein] + NADP+ | cytosol | 1.1.1.100 | B799_RS0102900 or B799_RS0111045 or B799_RS0113730 or B799_RS0111710 or B799_RS0105510 or B799_RS0117035 or B799_RS0100360 | -
3-hydroxyacyl-[acyl-carrier-protein] dehydratase (n-C4:0) | (3R)-3-Hydroxyacyl-[acyl-carrier protein] => But-2-enoyl-[acyl-carrier protein] + H2O | cytosol | 4.2.1.59 | - | -
enoyl-[acyl-carrier-protein] reductase (NADH) (n-C4:0) | But-2-enoyl-[acyl-carrier protein] + H+ + NADH => Butyryl-ACP (n-C4:0ACP) + NAD+ | cytosol | 1.3.1.9 | B799_RS0110410 | -
12-methyl-trans-tridec-2-enoyl-ACPNAD+ oxidoreductase (A-specific) | 12-methyl-trans-tridec-2-enoyl-ACP + H+ + NADH => 12-methyl-tridecanoyl-ACP + NAD+ | cytosol | 1.3.1.9 | B799_RS0110410 | -
14-methyl-trans-pentadec-2-enoyl-ACPNAD+ oxidoreductase (A-specific) | 14-methyl-trans-pentadec-2-enoyl-ACP + H+ + NADH => 14-methyl-pentadecanoyl-ACP + NAD+ | cytosol | 1.3.1.9 | B799_RS0110410 | -
enoyl-[acyl-carrier-protein] reductase (NADH) (n-C16:0) | H+ + NADH + trans-Hexadec-2-enoyl-[acyl-carrier protein] => NAD+ + Palmitoyl-ACP (n-C16:0ACP) | cytosol | 1.3.1.9 | B799_RS0110410 | -
4-methyl-trans-pent-2-enoyl-ACPNAD+ oxidoreductase (A-specific) | 4-methyl-trans-pent-2-enoyl-ACP + H+ + NADH => 4-methyl-pentanoyl-ACP + NAD+ | cytosol | 1.3.1.9 | B799_RS0110410 | -
6-methyl-trans-hept-2-enoyl-ACPNAD+ oxidoreductase (A-specific) | 6-methyl-trans-hept-2-enoyl-ACP + H+ + NADH => 6-methyl-heptanoyl-ACP + NAD+ | cytosol | 1.3.1.9 | B799_RS0110410 | -
8-methyl-trans-non-2-enoyl-ACPNAD+ oxidoreductase (A-specific) | 8-methyl-trans-non-2-enoyl-ACP + H+ + NADH => 8-methyl-nonanoyl-ACP + NAD+ | cytosol | 1.3.1.9 | B799_RS0110410 | -
3-hydroxyacyl-CoA dehydratase (3-hydroxyisobutyryl-CoA) | 2-Methylprop-2-enoyl-CoA + H2O => (S)-3-Hydroxyisobutyryl-CoA | cytosol | 4.2.1.17 | B799_RS0110705 or B799_RS0116240 or B799_RS0111805 or B799_RS0106410 or B799_RS0111725 or WP_004280123.1 | -
2-Methylprop-2-enoyl-CoA (2-Methylbut-2-enoyl-CoA) | 2-methylcrotonoyl-CoA(4-) + H2O <=> (2S,3S)-3-hydroxy-2-methylbutanoyl-CoA(4-) | cytosol | 4.2.1.17 | (B799_RS0110705 or B799_RS0111805 or B799_RS0116240 or B799_RS0106410 or B799_RS0111725 or WP_004280123.1) or B799_RS0118085 | -
3-hydroxyacyl-CoA dehydrogenase (2-Methylacetoacetyl-CoA) | (2S,3S)-3-hydroxy-2-methylbutanoyl-CoA(4-) + NAD+ <=> 2-methylacetoacetyl-CoA(4-) + H+ + NADH | cytosol | 1.1.1.35 | ((B799_RS0118085 or B799_RS0110705 or B799_RS0111830 or B799_RS0109995 or B799_RS0104720) and B799_RS0118085) or WP_004278772.1 or (B799_RS0110705 or B799_RS0104720 or B799_RS0111830 or B799_RS0109995 or B799_RS0118085) | -
Fatty-Acid- Coenzyme A Ligase (Tetradecanoate) | ATP + CoA + tetradecanoate (n-C14:0) => AMP + Diphosphate + Tetradecanoyl-CoA (n-C14:0CoA) | cytosol | 6.2.1.3 | B799_RS0111780 or B799_RS0103690 or B799_RS0117715 or B799_RS0113310 or WP_005266412.1 or WP_005101517.1 or B799_RS0117410 | -
C160 Fatty Acid Activation | ATP + CoA + Hexadecanoate (n-C16:0) => AMP + Palmitoyl-CoA (n-C16:0CoA) + Diphosphate | cytosol | 6.2.1.3 | B799_RS0113310 or WP_005266412.1 or B799_RS0117410 or WP_005101517.1 or B799_RS0117715 or B799_RS0111780 or B799_RS0103690 | -
Fatty-Acid- Coenzyme A Ligase (Hexadecenoate) | ATP + CoA + Hexadecenoate (n-C16:1) <=> AMP + Hexadecenoyl-CoA (n-C16:1CoA) + Diphosphate | cytosol | - | B799_RS0113310 or WP_005266412.1 or B799_RS0117410 or WP_005101517.1 or B799_RS0117715 or B799_RS0111780 or B799_RS0103690 | -
C180 Fatty Acid Activation | ATP + CoA + octadecanoate (n-C18:0) => AMP + Diphosphate + Stearoyl-CoA (n-C18:0CoA) | cytosol | 6.2.1.3 | WP_005101517.1 or B799_RS0117410 or WP_005266412.1 or B799_RS0113310 or B799_RS0111780 or B799_RS0103690 or B799_RS0117715 | -
C181 Fatty Acid Activation | ATP + CoA + octadecenoate (n-C18:1) => AMP + Octadecenoyl-CoA (n-C18:1CoA) + Diphosphate | cytosol | 6.2.1.3 | B799_RS0113310 or WP_005266412.1 or B799_RS0117410 or WP_005101517.1 or B799_RS0117715 or B799_RS0111780 or B799_RS0103690 | -
fatty-acid--CoA ligase (ANTEISO15) | ATP + CoA + Fatty acid (Anteiso-C15:0) <=> fa4coa,Anteiso-C15:0 CoA Anteisopentadecanoyl-CoA + AMP + Diphosphate | cytosol | 6.2.1.3 | WP_005266412.1 or B799_RS0113310 or B799_RS0117410 or WP_005101517.1 or B799_RS0117715 or B799_RS0111780 or B799_RS0103690 | -
fatty-acid--CoA ligase (ANTEISO17) | ATP + CoA + Fatty acid (Anteiso-C17:0) <=> fa12coa,Anteiso-C17:0 CoA Anteisoheptadecanoyl-CoA + AMP + Diphosphate | cytosol | 6.2.1.3 | B799_RS0117410 or WP_005101517.1 or B799_RS0113310 or WP_005266412.1 or B799_RS0117715 or B799_RS0103690 or B799_RS0111780 | -
fatty-acid--CoA ligase (ISO14) | ATP + CoA + Fatty acid (Iso-C14:0) <=> AMP + fa1coa,Iso-C14:0 CoA Isotetradecanoyl-CoA + Diphosphate | cytosol | 6.2.1.3 | B799_RS0113310 or WP_005266412.1 or B799_RS0117410 or WP_005101517.1 or B799_RS0117715 or B799_RS0103690 or B799_RS0111780 | -
fatty-acid--CoA ligase (ISO15) | ATP + CoA + Fatty acid (Iso-C15:0) <=> AMP + fa3coa,Iso-C15:0 CoA Isopentadecanoyl-CoA + Diphosphate | cytosol | 6.2.1.3 | B799_RS0117715 or B799_RS0111780 or B799_RS0103690 or B799_RS0117410 or WP_005101517.1 or WP_005266412.1 or B799_RS0113310 | -
fatty-acid--CoA ligase (ISO16) | ATP + CoA + Fatty acid (iso-C16:0) <=> AMP + fa6coa,Iso-C16:0 CoA Isohexadecanoyl-CoA + Diphosphate | cytosol | 6.2.1.3 | B799_RS0117715 or B799_RS0103690 or B799_RS0111780 or B799_RS0117410 or WP_005101517.1 or B799_RS0113310 or WP_005266412.1 | -
fatty-acid--CoA ligase (ISO17) | ATP + CoA + Fatty acid (Iso-C17:0) <=> AMP + fa11coa, Iso-C17:0 CoA Isoheptadecanoyl-CoA + Diphosphate | cytosol | 6.2.1.3 | B799_RS0117410 or WP_005101517.1 or WP_005266412.1 or B799_RS0113310 or B799_RS0117715 or B799_RS0103690 or B799_RS0111780 | -
3-hydroxyacyl-CoA dehydrogenase (acetoacetyl-CoA) | Acetoacetyl-CoA + H+ + NADH <=> (S)-3-hydroxybutanoyl-CoA(4-) + NAD+ | cytosol | 1.1.1.35 | ((B799_RS0118085 or B799_RS0109995 or B799_RS0111830 or B799_RS0104720 or B799_RS0110705) and B799_RS0118085) or (B799_RS0110705 or B799_RS0104720 or B799_RS0111830 or B799_RS0109995 or B799_RS0118085) | -
3-hydroxyacyl-CoA dehydratase (3-hydroxybutanoyl-CoA) | (S)-3-hydroxybutanoyl-CoA(4-) <=> crotonoyl-CoA(4-) + H2O | cytosol | 4.2.1.17 | WP_004280123.1 or B799_RS0111725 or B799_RS0106410 or B799_RS0111805 or B799_RS0116240 or B799_RS0110705 | -
3-hydroxyacyl-CoA dehydrogenase (3-oxohexanoyl-CoA) | 3-Oxohexanoyl-CoA + H+ + NADH <=> (S)-3-Hydroxyhexanoyl-CoA + NAD+ | cytosol | 1.1.1.35 | ((B799_RS0110705 or B799_RS0109995 or B799_RS0111830 or B799_RS0104720 or B799_RS0118085) and B799_RS0118085) or (B799_RS0111830 or B799_RS0109995 or B799_RS0104720 or B799_RS0110705 or B799_RS0118085) | -
3-hydroxyacyl-CoA dehydrogenase (3-oxooctanoyl-CoA) | 3-Oxooctanoyl-CoA + H+ + NADH <=> (S)-3-Hydroxyoctanoyl-CoA + NAD+ | cytosol | 1.1.1.35 | (B799_RS0118085 and (B799_RS0111830 or B799_RS0109995 or B799_RS0104720 or B799_RS0110705 or B799_RS0118085)) or (B799_RS0118085 or B799_RS0110705 or B799_RS0109995 or B799_RS0111830 or B799_RS0104720) | -
3-hydroxyacyl-CoA dehydratase (3-hydroxyoctanoyl-CoA) | (S)-3-Hydroxyoctanoyl-CoA <=> H2O + trans-Oct-2-enoyl-CoA | cytosol | 4.2.1.17 | WP_004280123.1 or B799_RS0116240 or B799_RS0111805 or B799_RS0110705 or B799_RS0111725 or B799_RS0106410 | -
acyl-CoA dehydrogenase (octanoyl-CoA), reversed | H+ + NADH + trans-Oct-2-enoyl-CoA => NAD+ + Octanoyl-CoA (n-C8:0CoA) | cytosol | 1.3.8.7, 1.3.8.8 | B799_RS0102215 or B799_RS0110270 or B799_RS0106690 | -
3-hydroxyacyl-CoA dehydrogenase (3-oxodecanoyl-CoA) | 3-Oxodecanoyl-CoA + H+ + NADH <=> (S)-3-Hydroxydecanoyl-CoA + NAD+ | cytosol | 1.1.1.35 | (B799_RS0118085 and (B799_RS0111830 or B799_RS0109995 or B799_RS0104720 or B799_RS0110705 or B799_RS0118085)) or (B799_RS0118085 or B799_RS0104720 or B799_RS0111830 or B799_RS0109995 or B799_RS0110705) | -
3-hydroxyacyl-CoA dehydratase (3-hydroxydecanoyl-CoA) | (S)-3-Hydroxydecanoyl-CoA <=> trans-Dec-2-enoyl-CoA + H2O | cytosol | 4.2.1.17 | B799_RS0111725 or B799_RS0106410 or B799_RS0111805 or B799_RS0116240 or B799_RS0110705 or WP_004280123.1 | -
acyl-CoA dehydrogenase (decanoyl-CoA), reversed | trans-Dec-2-enoyl-CoA + H+ + NADH => Decanoyl-CoA (n-C10:0CoA) + NAD+ | cytosol | 1.3.8.7, 1.3.8.8 | B799_RS0102215 or B799_RS0110270 or B799_RS0106690 | -
3-hydroxyacyl-CoA dehydrogenase (3-oxododecanoyl-CoA) | 3-Oxododecanoyl-CoA + H+ + NADH <=> (S)-3-Hydroxydodecanoyl-CoA + NAD+ | cytosol | 1.1.1.35 | ((B799_RS0118085 or B799_RS0110705 or B799_RS0111830 or B799_RS0109995 or B799_RS0104720) and B799_RS0118085) or (B799_RS0118085 or B799_RS0104720 or B799_RS0111830 or B799_RS0109995 or B799_RS0110705) | -
3-hydroxyacyl-CoA dehydratase (3-hydroxydodecanoyl-CoA) | (S)-3-Hydroxydodecanoyl-CoA <=> trans-Dodec-2-enoyl-CoA + H2O | cytosol | 4.2.1.17 | B799_RS0106410 or B799_RS0111725 or B799_RS0110705 or B799_RS0111805 or B799_RS0116240 or WP_004280123.1 | -
acyl-CoA dehydrogenase (dodecanoyl-CoA), reversed | trans-Dodec-2-enoyl-CoA + H+ + NADH => Dodecanoyl-CoA (n-C12:0CoA) + NAD+ | cytosol | 1.3.8.7, 1.3.8.8 | B799_RS0106690 or B799_RS0102215 or B799_RS0110270 | -
3-hydroxyacyl-CoA dehydrogenase (3-oxotetradecanoyl-CoA) | 3-Oxotetradecanoyl-CoA + H+ + NADH <=> (S)-3-Hydroxytetradecanoyl-CoA + NAD+ | cytosol | 1.1.1.35 | ((B799_RS0118085 or B799_RS0110705 or B799_RS0111830 or B799_RS0109995 or B799_RS0104720) and B799_RS0118085) or (B799_RS0110705 or B799_RS0111830 or B799_RS0104720 or B799_RS0109995 or B799_RS0118085) | -
3-hydroxyacyl-CoA dehydratase (3-hydroxytetradecanoyl-CoA) | (S)-3-Hydroxytetradecanoyl-CoA <=> H2O + trans-Tetradec-2-enoyl-CoA | cytosol | 4.2.1.17 | WP_004280123.1 or B799_RS0116240 or B799_RS0111805 or B799_RS0110705 or B799_RS0111725 or B799_RS0106410 | -
acyl-CoA dehydrogenase (tetradecanoyl-CoA), reversed | H+ + NADH + trans-Tetradec-2-enoyl-CoA => NAD+ + Tetradecanoyl-CoA (n-C14:0CoA) | cytosol | 1.3.8.7, 1.3.8.8 | B799_RS0106690 or B799_RS0102215 or B799_RS0110270 | -
3-hydroxyacyl-CoA dehydrogenase (3-oxohexadecanoyl-CoA) | 3-oxopalmitoyl-CoA(4-) + H+ + NADH <=> (S)-3-Hydroxyhexadecanoyl-CoA + NAD+ | cytosol | 1.1.1.35 | (B799_RS0118085 and (B799_RS0111830 or B799_RS0104720 or B799_RS0109995 or B799_RS0110705 or B799_RS0118085)) or (B799_RS0118085 or B799_RS0110705 or B799_RS0111830 or B799_RS0104720 or B799_RS0109995) | -
3-hydroxyacyl-CoA dehydratase (3-hydroxyhexadecanoyl-CoA) | (S)-3-Hydroxyhexadecanoyl-CoA <=> H2O + trans-Hexadec-2-enoyl-CoA | cytosol | 4.2.1.17 | B799_RS0106410 or B799_RS0111725 or B799_RS0110705 or B799_RS0116240 or B799_RS0111805 or WP_004280123.1 | -
acyl-CoA dehydrogenase (hexadecanoyl-CoA), irreversible | H+ + trans-Hexadec-2-enoyl-CoA + NADH => NAD+ + Palmitoyl-CoA (n-C16:0CoA) | cytosol | 1.3.8.7, 1.3.8.8 | B799_RS0106690 or B799_RS0102215 or B799_RS0110270 | -
3-hydroxyadipyl-CoA dehydrogenase (NADH) | (3S)-3-Hydroxyadipyl-CoA + NAD+ => H+ + NADH + 3-Oxoadipyl-CoA | cytosol | 1.1.1.35 | (B799_RS0118085 and (B799_RS0118085 or B799_RS0110705 or B799_RS0111830 or B799_RS0104720 or B799_RS0109995)) or (B799_RS0118085 or B799_RS0109995 or B799_RS0111830 or B799_RS0104720 or B799_RS0110705) | -
Palmitoyl Coenzyme A Hydrolase | docosanoylcoa + H2O <=> CoA + Behenic acid + H+ | cytosol | - | WP_004281841.1 or WP_005267396.1 or B799_RS0114035 or B799_RS0101990 | -
Palmitoyl Coenzyme A Hydrolase | H2O + tetracosanoyl-CoA (n-C24:0CoA) <=> CoA + H+ + lignocerate | cytosol | 3.1.2.2 | B799_RS0114035 or B799_RS0101990 or WP_005267396.1 or WP_004281841.1 | -
RE3237 | H2O + nervonyl coenzyme A <=> CoA + H+ + nervonate | cytosol | - | WP_004281841.1 or WP_005267396.1 or B799_RS0101990 or B799_RS0114035 | -
RE3238 | 11-cis-eicosenoyl-CoA + H2O <=> Eicosenoic acid + CoA + H+ | cytosol | - | WP_004281841.1 or WP_005267396.1 or B799_RS0101990 or B799_RS0114035 | -
RE3239 | cis-13-docosenoyl-CoA + H2O <=> CoA + docosenoic acid (C22:1) + H+ | cytosol | - | WP_004281841.1 or WP_005267396.1 or B799_RS0114035 or B799_RS0101990 | -